One subsystem of Path2Models BMID000000141313, a genome-scale metabolic model of Xanthomonas oryzae pv. oryzae (strain MAFF 311018): 41 reactions and 51 genes.
The model assigns no subsystems; reactions are grouped by the KEGG pathway of their KEGG reaction, so a group may be only a fragment of its pathway. Arrows are two-way because the pipeline did not curate directions.

reaction | equation | compartment | EC | gene rule | PMID
L-serine hydro-lyase (adding homocysteine; L-cystathionine-forming) | H2O + L-cystathionine dizwitterion <=> homocysteine zwitterion + L-serine | intracellular | 4.2.1.22 | XOO_0707 or MetaCyc_GIX9_701_MONOMER or MetaCyc_GIX9_720_MONOMER or MetaCyc_GIX9_3261_MONOMER | -
5-Methyltetrahydrofolate:L-homocysteine S-methyltransferase | L-methionine zwitterion + (6S)-5,6,7,8-tetrahydrofolate <=> homocysteine zwitterion + 5-methyltetrahydrofolate(2-) | intracellular | 2.1.1.13, 2.1.1.14 | XOO_1954 or XOO_1955 or XOO_1828 or XOO_4084 or MetaCyc_GIX9_1980_MONOMER or MetaCyc_GIX9_1981_MONOMER | -
5-Methyltetrahydropteroyltri-L-glutamate:L-homocysteine S-methyltransferase | homocysteine zwitterion + 5-methyltetrahydropteroyltri-L-glutamate(4-) <=> tetrahydropteroyltri-L-glutamate(4-) + L-methionine zwitterion | intracellular | 2.1.1.14 | XOO_4084 or XOO_1828 or XOO_1954 or XOO_1955 or MetaCyc_GIX9_4143_MONOMER | -
R07396 | 4-methylthio-2-oxobutanoate + L-glutamate <=> 2-oxoglutarate + L-methionine zwitterion | intracellular | 2.6.1.2, 2.6.1.42, 2.6.1.5, 2.6.1.57, 2.6.1.6, 2.6.1.73 | XOO_0017 | -
ATP:L-methionine S-adenosyltransferase | H2O + ATP + L-methionine zwitterion <=> diphosphate(3-) + S-adenosyl-L-methionine + phosphate | intracellular | 2.5.1.6 | XOO_3571 or MetaCyc_GIX9_3628_MONOMER | -
S-adenosyl-L-methionine carboxy-lyase [(5-deoxy-5-adenosyl)(3-aminopropyl)methylsulfonium-forming] | H(+) + S-adenosyl-L-methionine <=> CO(2) + S-adenosylmethioninaminium | intracellular | 4.1.1.50 | XOO_3932 or MetaCyc_GIX9_3991_MONOMER | -
S-adenosylmethioninamine:putrescine 3-aminopropyltransferase | H(+) + spermidine(3+) + 5'-S-methyl-5'-thioadenosine <=> putrescine + S-adenosylmethioninaminium | intracellular | 2.5.1.16 | XOO_0194 or MetaCyc_GIX9_194_MONOMER | -
S-adenosylmethioninamine:spermidine 3-aminopropyltransferase | H(+) + 5'-S-methyl-5'-thioadenosine + spermine(4+) <=> spermidine(3+) + S-adenosylmethioninaminium | intracellular | 2.5.1.16, 2.5.1.22 | XOO_0194 | -
S-Adenosyl-L-methionine:L-homocysteine S-methyltransferase | H(+) + S-adenosyl-L-homocysteine + L-methionine zwitterion <=> homocysteine zwitterion + S-adenosyl-L-methionine | intracellular | 2.1.1.-, 2.1.1.10 | XOO_1828 or XOO_1954 or XOO_1955 or XOO_4084 | -
S-Adenosyl-L-homocysteine hydrolase | S-adenosyl-L-homocysteine + H2O <=> homocysteine zwitterion + adenosine | intracellular | 3.3.1.1 | XOO_3579 or MetaCyc_GIX9_3636_MONOMER | -
O4-succinyl-L-homoserine:hydrogen sulfide S-(3-amino-3-carboxypropyl)transferase | O-succinyl-L-homoserinate(1-) + hydrogen sulfide <=> homocysteine zwitterion + succinate(2-) | intracellular | 2.5.1.-, 2.5.1.48, 4.2.99.9 | XOO_1717 | -
O-acetyl-L-homoserine acetate-lyase (L-homocysteine forming) | H(+) + thioredoxin + trioxidosulfanidosulfate(1-) + O-acetyl-L-homoserine zwitterion <=> homocysteine zwitterion + thioredoxin disulfide + acetate + HSO(3)(-) | intracellular | 2.5.1.49 | XOO_1717 or XOO_1278 | -
O3-acetyl-L-serine:hydrogen-sulfide 2-amino-2-carboxyethyltransferase | acetate + L-cysteine zwitterion <=> O-acetyl-L-serine zwitterion + hydrogen sulfide | intracellular | 2.5.1.47, 2.5.1.49, 2.5.1.65, 4.2.99.8 | XOO_0688 or XOO_3209 or MetaCyc_GIX9_701_MONOMER or MetaCyc_GIX9_3261_MONOMER | -
acetyl-CoA:L-serine O-acetyltransferase | CoA + O-acetyl-L-serine zwitterion <=> acetyl-CoA(4-) + L-serine | intracellular | 2.3.1.30 | - | -
Acetyl-CoA:L-homoserine O-acetyltransferase | CoA + O-acetyl-L-homoserine zwitterion <=> acetyl-CoA(4-) + L-homoserine zwitterion | intracellular | 2.3.1.31 | XOO_1716 or XOO_1980 or MetaCyc_GIX9_1742_MONOMER or MetaCyc_GIX9_2007_MONOMER | -
L-Homoserine:NAD+ oxidoreductase | H(+) + NADH(2-) + L-aspartate 4-semialdehyde <=> L-homoserine zwitterion + NAD(+) | intracellular | 1.1.1.3 | XOO_1718 or XOO_2107 | -
L-homoserine:NADP+ oxidoreductase | H(+) + L-aspartate 4-semialdehyde + NADPH <=> L-homoserine zwitterion + NADP(+) | intracellular | 1.1.1.3 | XOO_1718 or XOO_2107 or MetaCyc_GIX9_1744_MONOMER or MetaCyc_GIX9_2136_MONOMER | -
Succinyl-CoA:L-homoserine O-succinyltransferase | CoA + O-succinyl-L-homoserinate(1-) <=> L-homoserine zwitterion + succinyl-CoA(5-) | intracellular | 2.3.1.46 | XOO_1274 | -
L-Aspartate-4-semialdehyde:NADP+ oxidoreductase (phosphorylating) | H(+) + 4-phosphonato-L-aspartic acid(2-) + NADPH <=> L-aspartate 4-semialdehyde + NADP(+) + phosphate | intracellular | 1.2.1.11 | XOO_3087 or MetaCyc_GIX9_3138_MONOMER | -
L-Serine hydro-lyase | 2-aminoacrylic acid + H2O <=> L-serine | intracellular | 4.3.1.17 | XOO_1719 | -
O3-Acetyl-L-serine acetate-lyase (adding hydrogen sulfide) | H(+) + S-sulfo-L-cysteine + acetate <=> trioxidosulfanidosulfate(1-) + O-acetyl-L-serine zwitterion | intracellular | 2.5.1.47, 2.5.1.48 | MetaCyc_GIX9_701_MONOMER or MetaCyc_GIX9_3261_MONOMER | -
3-Mercaptopyruvate:cyanide sulfurtransferase | pyruvate + trioxidosulfanidosulfate(1-) <=> 3-mercaptopyruvate + HSO(3)(-) | intracellular | 2.8.1.2 | XOO_2320 | -
L-Cysteine hydrogen-sulfide-lyase (deaminating; pyruvate-forming) | H2O + L-cysteine zwitterion <=> H(+) + NH4(+) + pyruvate + hydrogen sulfide | intracellular | 4.1.99.1, 4.4.1.1, 4.4.1.8 | XOO_0708 | -
O-acetyl-L-homoserine:hydrogen sulfide S-(3-amino-3-carboxypropyl)transferase | O-acetyl-L-homoserine zwitterion + hydrogen sulfide <=> homocysteine zwitterion + acetate | intracellular | 2.5.1.49, 4.2.99.10, 4.2.99.8 | XOO_1278 or XOO_1717 or MetaCyc_GIX9_1302_MONOMER | -
O-Acetyl-L-homoserine succinate-lyase (adding cysteine) | H(+) + acetate + L-cystathionine dizwitterion <=> L-cysteine zwitterion + O-acetyl-L-homoserine zwitterion | intracellular | 2.5.1.48, 2.5.1.49, 4.2.99.9 | XOO_1717 or MetaCyc_GIX9_721_MONOMER | -
L-cystathionine cysteine-lyase (deaminating; 2-oxobutanoate-forming) | H2O + L-cystathionine dizwitterion <=> NH4(+) + 2-oxobutanoate + L-cysteine zwitterion | intracellular | 4.4.1.1 | XOO_0708 or MetaCyc_GIX9_3261_MONOMER | -
O-Succinyl-L-homoserine succinate-lyase (deaminating; 2-oxobutanoate-forming) | H(+) + H2O + O-succinyl-L-homoserinate(1-) <=> 2 H(+) + NH4(+) + 2-oxobutanoate + succinate(2-) | intracellular | 2.5.1.48, 4.2.99.9 | XOO_1717 or MetaCyc_GIX9_721_MONOMER or MetaCyc_GIX9_1743_MONOMER | -
L-Cystine L-Cysteine-lyase (deaminating) | H2O + L-cystine zwitterion <=> NH4(+) + pyruvate + 3-disulfanyl-L-alanine zwitterion | intracellular | 4.4.1.1, 4.4.1.8 | XOO_0708 | -
L-Methionine:oxygen oxidoreductase (deaminating) | H2O + dioxygen + L-methionine zwitterion <=> NH4(+) + hydrogen peroxide + 4-methylthio-2-oxobutanoate | intracellular | 1.4.3.2 | XOO_0017 | -
1,2-dihydroxy-5-(methylthio)pent-1-en-3-one:oxygen oxidoreductase (formate-forming) | H(+) + 4-methylthio-2-oxobutanoate + formate <=> dioxygen + 1,2-dihydroxy-3-keto-5-methylthiopentene | intracellular | 1.13.11.54 | XOO_2007 | -
1,2-dihydroxy-5-(methylthio)pent-1-en-3-one:oxygen oxidoreductase (formate- and CO-forming) | H(+) + dioxygen + 1,2-dihydroxy-3-keto-5-methylthiopentene <=> H(+) + 3-(methylthio)propionate + carbon monoxide(1+) + formate | intracellular | 1.13.11.53 | XOO_2007 | -
2-hydroxy-5-(methylthio)-3-oxopent-1-enyl phosphate phosphohydrolase | H2O + 5-(methylsulfanyl)-2,3-dioxopentyl phosphate(2-) <=> H(+) + 1,2-dihydroxy-3-keto-5-methylthiopentene + phosphate | intracellular | 3.1.3.77, 3.1.3.87 | XOO_2006 or MetaCyc_GIX9_2034_MONOMER | -
L-cystathionine L-homocysteine-lyase (deaminating; pyruvate-forming) | H2O + L-cystathionine dizwitterion <=> homocysteine zwitterion + NH4(+) + pyruvate | intracellular | 4.4.1.8 | MetaCyc_GIX9_1743_MONOMER | -
Trimethylaminoacetate:L-homosysteine S-methyltransferase | homocysteine zwitterion + betaine <=> N,N-dimethylglycine zwitterion + L-methionine zwitterion | intracellular | 2.1.1.5 | XOO_1828 or XOO_1954 or XOO_1955 or XOO_4084 | -
S-(5-deoxy-D-ribos-5-yl)-L-homocysteine homocysteine-lyase [(4S)-4,5-dihydroxypentan-2,3-dione-forming] | homocysteine zwitterion + (S)-4,5-dihydroxypentane-2,3-dione <=> S-(5-deoxy-D-ribos-5-yl)-L-homocysteine zwitterion | intracellular | 4.4.1.21 | - | -
S-Adenosyl-L-homocysteine homocysteinylribohydrolase | adenine + S-(5-deoxy-D-ribos-5-yl)-L-homocysteine zwitterion <=> S-adenosyl-L-homocysteine + H2O | intracellular | 3.2.2.9 | - | -
O-Succinyl-L-homoserine succinate-lyase (adding cysteine) | H(+) + succinate(2-) + L-cystathionine dizwitterion <=> L-cysteine zwitterion + O-succinyl-L-homoserinate(1-) | intracellular | 2.5.1.48, 4.2.99.9 | XOO_1717 or MetaCyc_GIX9_721_MONOMER or MetaCyc_GIX9_1743_MONOMER | -
ATP:L-aspartate 4-phosphotransferase | ATP + L-aspartate(1-) <=> 4-phosphonato-L-aspartic acid(2-) + ADP | intracellular | 2.7.2.4 | XOO_1317 or XOO_2107 or MetaCyc_GIX9_2136_MONOMER or MetaCyc_GIX9_1341_MONOMER | -
S-methyl-5-thio-D-ribulose-1-phosphate hydro-lyase | H2O + 5-(methylsulfanyl)-2,3-dioxopentyl phosphate(2-) <=> S-methyl-5-thio-D-ribulose 1-phosphate(2-) | intracellular | 4.2.1.109 | XOO_2008 or MetaCyc_GIX9_2036_MONOMER | -
5-Methylthio-5-deoxy-D-ribose-1-phosphate ketol-isomerase | S-methyl-5-thio-alpha-D-ribose 1-phosphate(2-) <=> S-methyl-5-thio-D-ribulose 1-phosphate(2-) | intracellular | 5.3.1.23 | XOO_2285 or MetaCyc_GIX9_2320_MONOMER | -
S-methyl-5'-thioadenosine:phosphate S-methyl-5-thio-alpha-D-ribosyl-transferase | adenine + S-methyl-5-thio-alpha-D-ribose 1-phosphate(2-) <=> 5'-S-methyl-5'-thioadenosine + phosphate | intracellular | 2.4.2.28 | XOO_1764 | -

Genes: XOO_0707, MetaCyc_GIX9_701_MONOMER, MetaCyc_GIX9_720_MONOMER, MetaCyc_GIX9_3261_MONOMER, XOO_0708, XOO_1317, XOO_2107, MetaCyc_GIX9_2136_MONOMER, MetaCyc_GIX9_1341_MONOMER, XOO_3087, MetaCyc_GIX9_3138_MONOMER, XOO_1718, MetaCyc_GIX9_1744_MONOMER, XOO_0017, XOO_2007, XOO_2008, MetaCyc_GIX9_2036_MONOMER, XOO_2285, MetaCyc_GIX9_2320_MONOMER, XOO_1764, XOO_0194, MetaCyc_GIX9_194_MONOMER, XOO_3932, MetaCyc_GIX9_3991_MONOMER, XOO_1954, XOO_1955, XOO_1828, XOO_4084, MetaCyc_GIX9_1980_MONOMER, MetaCyc_GIX9_1981_MONOMER, MetaCyc_GIX9_4143_MONOMER, XOO_3571, MetaCyc_GIX9_3628_MONOMER, XOO_3579, MetaCyc_GIX9_3636_MONOMER, XOO_1717, XOO_2006, MetaCyc_GIX9_2034_MONOMER, XOO_0688, XOO_3209, XOO_1719, XOO_2320, XOO_1716, XOO_1980, MetaCyc_GIX9_1742_MONOMER, MetaCyc_GIX9_2007_MONOMER, XOO_1274, MetaCyc_GIX9_721_MONOMER, MetaCyc_GIX9_1743_MONOMER, XOO_1278, MetaCyc_GIX9_1302_MONOMER

Subsystem: Cysteine and methionine metabolism